AGORA2 Streptococcus mutans TCI 294: Beta-alanine metabolism
Organism: Streptococcus mutans TCI 294
5 reactions and 9 genes.

1. Aminobutyraldehyde Dehydrogenase (ABUTD), EC 1.2.1.-, 1.2.1.19, 1.2.1.3
   4-Aminobutanal + Water + Nicotinamide adenine dinucleotide → 4-Aminobutanoate + 2 proton + Nicotinamide adenine dinucleotide - reduced  (cytosol)
   Genes: I6L88_RS04405 or KCE_RS0104415
   Rhea 19108; KEGG R02549; MetaNetX MNXR95191

2. beta-Alanyl-CoA cmmonia-lyase (BACOAAL)
   beta-Alanyl-CoA ⇌ proton + Ammonium + acryloyl-CoA(4-)  (cytosol)
   Genes: KCE_RS0101485 or argH

3. beta-Alanyl-N(pai)-methyl-L-histidine hydrolase (BAMHH)
   Anserine + Water ⇌ 3-Methylhistidine + beta-alanine  (cytosol)
   Genes: KCE_RS0107115

4. N-(D-1-carboxyethyl)-beta-alanine:NAD+ oxidoreductase(beta-alanine-forming) (CEBALAOR)
   beta-Alanopine + Water + Nicotinamide adenine dinucleotide ⇌ beta-alanine + proton + Nicotinamide adenine dinucleotide - reduced + Pyruvate  (cytosol)
   Genes: KCE_RS0104230 or WP_002271091.1

5. N-Acetyl-beta-alanine amidohydrolase (NABALAAH)
   Water + N-Acetyl-beta-alanine ⇌ Acetate + beta-alanine  (cytosol)
   Genes: KCE_RS0101965 or WP_019312492.1

Genes: I6L88_RS04405, KCE_RS0104415, KCE_RS0101485, argH, KCE_RS0107115, KCE_RS0104230, WP_002271091.1, KCE_RS0101965, WP_019312492.1